A KEGG organism pathway
Organism: Campylobacter jejuni subsp. jejuni M1 (Prokaryotes > Bacteria > Campylobacterota > Campylobacter)
Derived from the reference map by orthology, which does not show that the pathway is active here.

## Reactions
* Nicotinate D-ribonucleotide <=> Deamino-NAD+. ATP + Nicotinate D-ribonucleotide <=> Diphosphate + Deamino-NAD+ (R03005, EC 2.7.7.18). Catalysed by nicotinate-nucleotide adenylyltransferase: nadD (CJM1_1361).
* Deamino-NAD+ => NAD+. ATP + Deamino-NAD+ + Ammonia <=> AMP + Diphosphate + NAD+ (R00189, EC 6.3.1.5). Catalysed by NAD+ synthase: nadE (CJM1_0787).
* Nicotinate D-ribonucleotide <=> Nicotinate. Nicotinate D-ribonucleotide + Diphosphate + ADP + Orthophosphate <=> Nicotinate + 5-Phospho-alpha-D-ribose 1-diphosphate + ATP + H2O + H+ (R01724, EC 6.3.4.21). Catalysed by nicotinate phosphoribosyltransferase: pncB (CJM1_0213).
* Nicotinate D-ribonucleotide => Nicotinate D-ribonucleoside. Nicotinate D-ribonucleotide + H2O <=> Nicotinate D-ribonucleoside + Orthophosphate (R03346, EC 3.1.3.5). Catalysed by 5'/3'-nucleotidase: surE (CJM1_0275).
* Nicotinamide D-ribonucleotide <=> NAD+. ATP + Nicotinamide D-ribonucleotide <=> Diphosphate + NAD+ (R00137, EC 2.7.7.18). Catalysed by nicotinate-nucleotide adenylyltransferase: nadD.
* NAD+ => NADP+. ATP + NAD+ <=> ADP + NADP+ (R00104, EC 2.7.1.23). Catalysed by NAD+ kinase: ppnK (CJM1_0616).
* NAD+ => Nicotinamide. NAD+ + Histone N6-acetyl-L-lysine + H2O <=> Nicotinamide + Histone-L-lysine + O-Acetyl-ADP-ribose + H+ (R10633, EC 2.3.1.286). Catalysed by NAD-dependent protein deacetylase/lipoamidase: npdA (CJM1_1029).
* NAD+ => Nicotinamide. NAD+ + Protein N6-acetyl-L-lysine + H2O <=> Nicotinamide + Protein lysine + O-Acetyl-ADP-ribose + H+ (R10634, EC 2.3.1.286). Catalysed by NAD-dependent protein deacetylase/lipoamidase: npdA.
* Nicotinamide D-ribonucleotide => Nicotinate D-ribonucleotide. Nicotinamide D-ribonucleotide + H2O <=> Nicotinate D-ribonucleotide + Ammonia (R02322, EC 3.5.1.42). Catalysed by nicotinamide-nucleotide amidase: cinA (CJM1_1039).
* Nicotinamide D-ribonucleotide => Nicotinamide-beta-riboside. Nicotinamide D-ribonucleotide + H2O <=> Nicotinamide-beta-riboside + Orthophosphate (R02323, EC 3.1.3.5). Catalysed by 5'/3'-nucleotidase: surE.

Name of this pathway: Nicotinate and nicotinamide metabolism - Campylobacter jejuni subsp. jejuni M1
KEGG pathway cjm00760
Class: Metabolism > Metabolism of cofactors and vitamins
